Biosynthesis of amino acids - Streptomyces sp. CA-256286
KEGG pathway stcz01230
Organism: Streptomyces sp. CA-256286 (Prokaryotes > Bacteria > Actinomycetota > Streptomyces)
The steps and any description are KEGG's general ones. This genome's genes are matched to them by orthology.
Only part of this genome's gene assignments is listed here.
Class: Pathway map

This map presents a modular architecture of the biosynthesis pathways of twenty amino acids, which may be viewed as consisting of the core part and its extensions. The core part is the KEGG module for conversion of three-carbon compounds from glyceraldehyde-3P to pyruvate, together with the pathways around serine and glycine. This KEGG module is the most conserved one in the KEGG MODULE database and is found in almost all the completely sequenced genomes. The extensions are the pathways containing the reaction modules RM001, RM033, RM032, and RM002 for biosynthesis of branched-chain amino acids (left) and basic amino acids (bottom), and the pathways for biosynthesis of histidine and aromatic amino acids (top right). It is interesting to note that the so-called essential amino acids that cannot be synthesized in human and other organisms generally appear in these extensions. Furthermore, the bottom extension of basic amino acids appears to be most divergent containing multiple pathways for lysine biosynthesis and multiple gene sets for arginine biosynthesis.

## Citrate cycle, first carbon oxidation, oxaloacetate => 2-oxoglutarate (module M00010, complete in this genome)
Step 1: Oxaloacetate + Acetyl-CoA => Citrate. Citrate + CoA <=> Acetyl-CoA + H2O + Oxaloacetate (R00351, EC 2.3.3.1). Catalysed by citrate synthase: JHY03_54700.
Step 2: Citrate => Isocitrate. Citrate <=> cis-Aconitate + H2O (R01325, EC 4.2.1.3). Catalysed by aconitate hydratase A / 2-methylisocitrate dehydratase: acnA (JHY03_56550). Then: Isocitrate <=> cis-Aconitate + H2O (R01900, EC 4.2.1.3). Catalysed by aconitate hydratase A / 2-methylisocitrate dehydratase: acnA. Alternatively: Citrate <=> Isocitrate (R01324, EC 4.2.1.3). Catalysed by aconitate hydratase A / 2-methylisocitrate dehydratase: acnA.
Step 3: Isocitrate => 2-Oxoglutarate. Isocitrate + NADP+ <=> Oxalosuccinate + NADPH + H+ (R01899, EC 1.1.1.42). Catalysed by isocitrate dehydrogenase: JHY03_59350. Then: Oxalosuccinate <=> 2-Oxoglutarate + CO2 (R00268, EC 1.1.1.42). Catalysed by isocitrate dehydrogenase: JHY03_59350. Alternatively: Isocitrate + NADP+ <=> 2-Oxoglutarate + CO2 + NADPH + H+ (R00267, EC 1.1.1.42). Catalysed by isocitrate dehydrogenase: JHY03_59350.

## Isoleucine biosynthesis, pyruvate => 2-oxobutanoate (module M00535, partly present)
Step 1: Pyruvate => (R)-2-Methylmalate. Reaction R07399.
Step 2: (R)-2-Methylmalate => 2-Methylmaleate. (R)-2-Methylmalate <=> 2-Methylmaleate + H2O (R03896, EC 4.2.1.35). Catalysed by 3-isopropylmalate/(R)-2-methylmalate dehydratase large subunit: leuC (JHY03_52480); 3-isopropylmalate/(R)-2-methylmalate dehydratase small subunit: leuD (JHY03_52490).
Step 3: 2-Methylmaleate => D-erythro-3-Methylmalate. 2-Methylmaleate + H2O <=> D-erythro-3-Methylmalate (R03898, EC 4.2.1.35). Catalysed by 3-isopropylmalate/(R)-2-methylmalate dehydratase large subunit: leuC; 3-isopropylmalate/(R)-2-methylmalate dehydratase small subunit: leuD.
Step 4: D-erythro-3-Methylmalate => 2-Oxobutanoate. 2-Oxobutanoate + CO2 + NADH + H+ <=> D-erythro-3-Methylmalate + NAD+ (R00994, EC 1.1.1.85). Catalysed by 3-isopropylmalate dehydrogenase: JHY03_51820.

## Serine biosynthesis, glycerate-3P => serine (module M00020, partly present)
Step 1: 3-Phospho-D-glycerate <=> 3-Phosphonooxypyruvate. Reaction R01513.
Step 2: 3-Phosphonooxypyruvate <=> O-Phospho-L-serine. O-Phospho-L-serine + 2-Oxoglutarate <=> 3-Phosphonooxypyruvate + L-Glutamate (R04173, EC 2.6.1.52). Catalysed by phosphoserine aminotransferase: serC (JHY03_40380).
Step 3: O-Phospho-L-serine => L-Serine. O-Phospho-L-serine + H2O <=> L-Serine + Orthophosphate (R00582, EC 3.1.3.3). Catalysed by phosphoserine phosphatase: serB (JHY03_12820).

## Phenylalanine biosynthesis, chorismate => phenylpyruvate => phenylalanine (module M00024, partly present)
Step 1: Chorismate <=> Prephenate (R01715, EC 5.4.99.5). Catalysed by chorismate mutase: aroH_1 (JHY03_12180), aroH_2 (JHY03_55450).
Step 2: Prephenate => Phenylpyruvate. Prephenate <=> Phenylpyruvate + H2O + CO2 (R01373, EC 4.2.1.51). Catalysed by prephenate dehydratase: JHY03_34980.
Step 3: Phenylpyruvate => L-Phenylalanine. Reaction R00694.

## Proline biosynthesis, glutamate => proline (module M00015, partly present)
Step 1: L-Glutamate => L-Glutamyl 5-phosphate. ATP + L-Glutamate <=> ADP + L-Glutamyl 5-phosphate (R00239, EC 2.7.2.11). Catalysed by glutamate 5-kinase: JHY03_21070.
Step 2: L-Glutamyl 5-phosphate => L-Glutamate 5-semialdehyde. Reaction R03313.
Step 3: L-Glutamate 5-semialdehyde => (S)-1-Pyrroline-5-carboxylate. L-Glutamate 5-semialdehyde <=> (S)-1-Pyrroline-5-carboxylate + H2O (R03314). Non-enzymatic.
Step 4: (S)-1-Pyrroline-5-carboxylate => L-Proline. L-Proline + NADP+ <=> (S)-1-Pyrroline-5-carboxylate + NADPH + H+ (R01251, EC 1.5.1.2). Catalysed by pyrroline-5-carboxylate reductase: proC (JHY03_29560).

## Arginine biosynthesis, ornithine => arginine (module M00844, partly present)
Step 1: Carbamoyl phosphate + L-Ornithine => L-Citrulline. Carbamoyl phosphate + L-Ornithine <=> Orthophosphate + L-Citrulline (R01398, EC 2.1.3.3). Catalysed by ornithine carbamoyltransferase: argF (JHY03_56000).
Step 2: L-Citrulline + L-Aspartate => N-(L-Arginino)succinate. Reaction R01954.
Step 3: N-(L-Arginino)succinate => L-Arginine + Fumarate. N-(L-Arginino)succinate <=> Fumarate + L-Arginine (R01086, EC 4.3.2.1). Catalysed by argininosuccinate lyase: argH (JHY03_10030).

## Further reactions
* Pyruvate => (S)-2-Acetolactate. (S)-2-Acetolactate + CO2 <=> 2 Pyruvate (R00226, EC 2.2.1.6). Catalysed by acetolactate synthase I/III small subunit: JHY03_51660.
* 3-Methyl-2-oxobutanoic acid <=> L-Valine. L-Valine + 2-Oxoglutarate <=> 3-Methyl-2-oxobutanoic acid + L-Glutamate (R01214, EC 2.6.1.42). Catalysed by branched-chain amino acid aminotransferase: JHY03_09720.
* 2-Oxobutanoate => (S)-2-Aceto-2-hydroxybutanoate. Pyruvate + 2-Oxobutanoate <=> (S)-2-Aceto-2-hydroxybutanoate + CO2 (R08648, EC 2.2.1.6). Catalysed by acetolactate synthase I/III small subunit: JHY03_51660.
* (S)-3-Methyl-2-oxopentanoic acid <=> L-Isoleucine. L-Isoleucine + 2-Oxoglutarate <=> (S)-3-Methyl-2-oxopentanoic acid + L-Glutamate (R02199, EC 2.6.1.42). Catalysed by branched-chain amino acid aminotransferase: JHY03_09720.
* L-Aspartate 4-semialdehyde => (2S,4S)-4-Hydroxy-2,3,4,5-tetrahydrodipicolinate. L-Aspartate 4-semialdehyde + Pyruvate <=> (2S,4S)-4-Hydroxy-2,3,4,5-tetrahydrodipicolinate + H2O (R10147, EC 4.3.3.7). Catalysed by 4-hydroxy-tetrahydrodipicolinate synthase: dapA_1 (JHY03_13730), JHY03_28660, dapA_2 (JHY03_53840).
* meso-2,6-Diaminoheptanedioate => L-Lysine. meso-2,6-Diaminoheptanedioate <=> L-Lysine + CO2 (R00451, EC 4.1.1.20). Catalysed by diaminopimelate decarboxylase: lysA_1 (JHY03_00450), lysA_2 (JHY03_04790), lysA_3 (JHY03_49660), JHY03_63610, lysA_4 (JHY03_70260).
* 2,3,4,5-Tetrahydrodipicolinate => N-Succinyl-2-L-amino-6-oxoheptanedioate. Succinyl-CoA + 2,3,4,5-Tetrahydrodipicolinate + H2O <=> CoA + N-Succinyl-2-L-amino-6-oxoheptanedioate (R04365, EC 2.3.1.117). Catalysed by 2,3,4,5-tetrahydropyridine-2,6-dicarboxylate N-succinyltransferase: dapD (JHY03_13740).
* N-Succinyl-2-L-amino-6-oxoheptanedioate => N-Succinyl-LL-2,6-diaminoheptanedioate. N-Succinyl-LL-2,6-diaminoheptanedioate + 2-Oxoglutarate <=> N-Succinyl-2-L-amino-6-oxoheptanedioate + L-Glutamate (R04475, EC 2.6.1.17). Catalysed by N-succinyldiaminopimelate aminotransferase: JHY03_31710.
* L-Homoserine => O-Phospho-L-homoserine. ATP + L-Homoserine <=> ADP + O-Phospho-L-homoserine (R01771, EC 2.7.1.39). Catalysed by homoserine kinase: JHY03_49690.
* L-Homocysteine => L-Methionine. 5-Methyltetrahydrofolate + L-Homocysteine <=> Tetrahydrofolate + L-Methionine (R00946, EC 2.1.1.13). Catalysed by 5-methyltetrahydrofolate--homocysteine methyltransferase: metH (JHY03_10910).
* L-Glutamate => N-Acetyl-L-glutamate. Acetyl-CoA + L-Glutamate <=> CoA + N-Acetyl-L-glutamate (R00259, EC 2.3.1.1). Catalysed by N-acetylglutamate synthase: JHY03_47610.
* N-Acetyl-L-glutamate => N-Acetyl-L-glutamate 5-phosphate. ATP + N-Acetyl-L-glutamate <=> ADP + N-Acetyl-L-glutamate 5-phosphate (R02649, EC 2.7.2.8). Catalysed by acetylglutamate kinase: argB (JHY03_10100).
* Phosphoenolpyruvate + D-Erythrose 4-phosphate => 2-Dehydro-3-deoxy-D-arabino-heptonate 7-phosphate. Phosphoenolpyruvate + D-Erythrose 4-phosphate + H2O <=> 2-Dehydro-3-deoxy-D-arabino-heptonate 7-phosphate + Orthophosphate (R01826, EC 2.5.1.54). Catalysed by 3-deoxy-7-phosphoheptulonate synthase: JHY03_55460.
* 3-Dehydroquinate => 3-Dehydroshikimate. 3-Dehydroquinate <=> 3-Dehydroshikimate + H2O (R03084, EC 4.2.1.10). Catalysed by 3-dehydroquinate dehydratase II: aroQ (JHY03_09210).
* 5-O-(1-Carboxyvinyl)-3-phosphoshikimate => Chorismate. 5-O-(1-Carboxyvinyl)-3-phosphoshikimate <=> Chorismate + Orthophosphate (R01714, EC 4.2.3.5). Catalysed by chorismate synthase: aroC (JHY03_09230).
* 3-Phospho-D-glyceroyl phosphate <=> 3-Phospho-D-glycerate. ATP + 3-Phospho-D-glycerate <=> ADP + 3-Phospho-D-glyceroyl phosphate (R01512, EC 2.7.2.3). Catalysed by phosphoglycerate kinase: pgk (JHY03_14060).
* Phosphoenolpyruvate => Pyruvate. ATP + Pyruvate <=> ADP + Phosphoenolpyruvate (R00200, EC 2.7.1.40). Catalysed by pyruvate kinase: pyk_1 (JHY03_14630), pyk_2 (JHY03_50370).
* L-Cystathionine => L-Cysteine. L-Cystathionine + H2O <=> L-Cysteine + Ammonia + 2-Oxobutanoate (R01001, EC 4.4.1.1). Catalysed by cystathionine gamma-lyase: JHY03_34660.
* Indoleglycerol phosphate => L-Tryptophan. L-Serine + Indoleglycerol phosphate <=> L-Tryptophan + D-Glyceraldehyde 3-phosphate + H2O (R02722, EC 4.2.1.20). Catalysed by tryptophan synthase alpha chain: JHY03_15110.
* LysW-gamma-L-alpha-aminoadipyl 6-phosphate => LysW-gamma-L-alpha-aminoadipate 6-semialdehyde. LysW-gamma-L-alpha-aminoadipyl 6-phosphate + NADPH + H+ <=> LysW-gamma-L-alpha-aminoadipate 6-semialdehyde + NADP+ + Orthophosphate (R09777, EC 1.2.1.103). Catalysed by [amino group carrier protein]-6-phospho-L-2-aminoadipate/5-phospho-L-glutamate reductase: argC (JHY03_32360).
* D-Erythrose 4-phosphate + D-Fructose 6-phosphate <=> Sedoheptulose 7-phosphate + D-Glyceraldehyde 3-phosphate. Sedoheptulose 7-phosphate + D-Glyceraldehyde 3-phosphate <=> D-Erythrose 4-phosphate + D-Fructose 6-phosphate (R08575, EC 2.2.1.2). Catalysed by transaldolase: tal (JHY03_13940).
* D-Ribulose 5-phosphate <=> D-Ribose 5-phosphate. D-Ribose 5-phosphate <=> D-Ribulose 5-phosphate (R01056, EC 5.3.1.6). Catalysed by ribose 5-phosphate isomerase B: JHY03_21580.
* O-Phospho-L-homoserine => L-Threonine. O-Phospho-L-homoserine + H2O <=> L-Threonine + Orthophosphate (R01466, EC 4.2.3.1). Catalysed by threonine synthase: JHY03_38950.
* LysW-L-glutamyl 5-phosphate => LysW-L-glutamate 5-semialdehyde. LysW-L-glutamyl 5-phosphate + NADPH + H+ <=> LysW-L-glutamate 5-semialdehyde + NADP+ + Orthophosphate (R10931, EC 1.2.1.106). Catalysed by [amino group carrier protein]-6-phospho-L-2-aminoadipate/5-phospho-L-glutamate reductase: argC.
* L-Arogenate => L-Phenylalanine. L-Arogenate <=> L-Phenylalanine + H2O + CO2 (R00691, EC 4.2.1.51). Catalysed by prephenate dehydratase: JHY03_34980.
* 1-(5-Phospho-D-ribosyl)-ATP => Phosphoribosyl-AMP. 1-(5-Phospho-D-ribosyl)-ATP + H2O <=> Phosphoribosyl-AMP + Diphosphate (R04035, EC 3.6.1.31). Catalysed by phosphoribosyl-ATP pyrophosphohydrolase: JHY03_08780.
* Phosphoribosyl-AMP => 5-(5-Phospho-D-ribosylaminoformimino)-1-(5-phosphoribosyl)-imidazole-4-carboxamide. Phosphoribosyl-AMP + H2O <=> 5-(5-Phospho-D-ribosylaminoformimino)-1-(5-phosphoribosyl)-imidazole-4-carboxamide (R04037, EC 3.5.4.19). Catalysed by phosphoribosyl-AMP cyclohydrolase: JHY03_15190.
* N-(5'-Phospho-D-1'-ribulosylformimino)-5-amino-1-(5''-phospho-D-ribosyl)-4-imidazolecarboxamide => D-erythro-1-(Imidazol-4-yl)glycerol 3-phosphate. N-(5'-Phospho-D-1'-ribulosylformimino)-5-amino-1-(5''-phospho-D-ribosyl)-4-imidazolecarboxamide + L-Glutamine <=> D-erythro-1-(Imidazol-4-yl)glycerol 3-phosphate + 1-(5'-Phosphoribosyl)-5-amino-4-imidazolecarboxamide + L-Glutamate (R04558, EC 4.3.2.10). Catalysed by imidazole glycerol-phosphate synthase subunit HisF: JHY03_15240.
* L-Histidinol phosphate => L-Histidinol. L-Histidinol phosphate + H2O <=> L-Histidinol + Orthophosphate (R03013, EC 3.1.3.15). Catalysed by histidinol-phosphatase: hisN (JHY03_48440).
* L-Aspartate 4-semialdehyde => L-2,4-Diaminobutanoate. L-Glutamate + L-Aspartate 4-semialdehyde <=> 2-Oxoglutarate + L-2,4-Diaminobutanoate (R06977, EC 2.6.1.76). Catalysed by diaminobutyrate-2-oxoglutarate transaminase: ectB_1 (JHY03_13370), JHY03_54380, ectB_2 (JHY03_70300).
* alpha-Isopropylmalate => (2R,3S)-3-Isopropylmalate. (2R,3S)-3-Isopropylmalate <=> alpha-Isopropylmalate (R10170, EC 4.2.1.33). Catalysed by 3-isopropylmalate/(R)-2-methylmalate dehydratase large subunit: leuC; 3-isopropylmalate/(R)-2-methylmalate dehydratase small subunit: leuD.
* (2R,3S)-3-Isopropylmalate => 4-Methyl-2-oxopentanoate. (2R,3S)-3-Isopropylmalate + NAD+ <=> 4-Methyl-2-oxopentanoate + CO2 + NADH + H+ (R10052, EC 1.1.1.85). Catalysed by 3-isopropylmalate dehydrogenase: JHY03_51820.
* L-Aspartate => L-Asparagine. ATP + L-Aspartate + L-Glutamine + H2O <=> AMP + Diphosphate + L-Asparagine + L-Glutamate (R00578, EC 6.3.5.4). Catalysed by asparagine synthase (glutamine-hydrolysing): asnB_1 (JHY03_17370), asnB_2 (JHY03_32180), JHY03_39010, asnB_3 (JHY03_59070).
* L-Glutamine => L-Glutamate. 2 L-Glutamate + NADP+ <=> L-Glutamine + 2-Oxoglutarate + NADPH + H+ (R00114, EC 1.4.1.13). Catalysed by glutamate synthase (NADPH) large chain: JHY03_15000; glutamate synthase (NADPH) small chain: gltD (JHY03_14990).
* (S)-1-Pyrroline-5-carboxylate => L-Proline. L-Proline + NAD+ <=> (S)-1-Pyrroline-5-carboxylate + NADH + H+ (R01248, EC 1.5.1.2). Catalysed by pyrroline-5-carboxylate reductase: proC.
* L-Histidinol => L-Histidine. L-Histidinol + 2 NAD+ + H2O <=> L-Histidine + 2 NADH + 2 H+ (R01158, EC 1.1.1.23). Catalysed by histidinol dehydrogenase: hisD (JHY03_15310).
* L-Leucine <=> 4-Methyl-2-oxopentanoate. L-Leucine + 2-Oxoglutarate <=> 4-Methyl-2-oxopentanoate + L-Glutamate (R01090, EC 2.6.1.42). Catalysed by branched-chain amino acid aminotransferase: JHY03_09720.

## Modules complete in this genome
* Valine/isoleucine biosynthesis, pyruvate => valine / 2-oxobutanoate => isoleucine (M00019)
* Histidine biosynthesis, PRPP => histidine (M00026)
* Ectoine biosynthesis, aspartate => ectoine (M00033)
* Citrate cycle, first carbon oxidation, oxaloacetate => 2-oxoglutarate (M00010)
* Glycolysis, core module involving three-carbon compounds (M00002)
* Pentose phosphate pathway, non-oxidative phase, fructose-6P => ribose-5P (M00007)
* Lysine biosynthesis, succinyl-DAP pathway, aspartate => lysine (M00016)
* Isoleucine biosynthesis, threonine => 2-oxobutanoate => isoleucine (M00570)
* Leucine biosynthesis, 2-oxoisovalerate => 2-oxoisocaproate (M00432)
